blankName (saracardoso/Metabolic_Models): Peptide metabolism (part 1 of 2)
Organism: Homo sapiens
242 reactions.

reaction | equation | compartment | EC | gene rule | PMID
Metabolism (Formation/Degradation) of AlaArgCys | 2 H2O + Alanyl-Arginyl-Cysteine -> alanine + arginine + cysteine | cytosol | - | - | - Closed in the default model.
Metabolism (Formation/Degradation) of ArgAlaAla | arginine + D-alanyl-D-alanine -> H2O + Arginyl-Alanyl-Alanine | cytosol | - | - | - Closed in the default model.
Metabolism (Formation/Degradation) of ArgGlyGly | arginine + Glycyl-Glycine -> H2O + Arginyl-Glycyl-Glycine | cytosol | - | - | - Closed in the default model.
Metabolism (Formation/Degradation) of AsnCysCys | 2 H2O + Asparaginyl-Cysteinyl-Cysteine <-> asparagine + 2 cysteine | cytosol | - | - | -
Metabolism (Formation/Degradation) of AlaArgGly | 2 H2O + Alanyl-Arginyl-Glycine -> alanine + arginine + glycine | cytosol | - | - | - Closed in the default model.
Metabolism (Formation/Degradation) of AlaAsnLeu | 2 H2O + Alanyl-Asparaginyl-Leucine -> alanine + asparagine + leucine | cytosol | - | - | - Closed in the default model.
Metabolism (Formation/Degradation) of AlaGlyLys | 2 H2O + Alanyl-Glycyl-Lysine -> alanine + glycine + lysine | cytosol | - | - | - Closed in the default model.
Metabolism (Formation/Degradation) of AlaHisAla | 2 H2O + Alanyl-Histidyl-Alanine -> 2 alanine + histidine | cytosol | - | - | - Closed in the default model.
Metabolism (Formation/Degradation) of AlaLysThr | 2 H2O + Alanyl-Lysine-Threonine -> alanine + lysine + threonine | cytosol | - | - | - Closed in the default model.
Metabolism (Formation/Degradation) of ArgAlaPhe | 2 H2O + Arginyl-Alanine-Phenylalanine -> alanine + arginine + phenylalanine | cytosol | - | - | - Closed in the default model.
Metabolism (Formation/Degradation) of ArgAlaThr | 2 H2O + Arginyl-Alanyl-Threonine -> alanine + arginine + threonine | cytosol | - | - | - Closed in the default model.
Metabolism (Formation/Degradation) of ArgArg | H2O + Arginyl-Arginine -> 2 arginine | cytosol | - | - | - Closed in the default model.
Metabolism (Formation/Degradation) of ArgArgLys | 2 H2O + Arginyl-Arginyl-Lysine -> 2 arginine + lysine | cytosol | - | - | - Closed in the default model.
Metabolism (Formation/Degradation) of ArgArgMet | 2 H2O + Arginyl-Arginyl-Metheonine -> 2 arginine + methionine | cytosol | - | - | - Closed in the default model.
Metabolism (Formation/Degradation) of ArgCysGly | 2 H2O + Arginyl-Cystinyl-Glycine -> arginine + cysteine + glycine | cytosol | - | - | - Closed in the default model.
Metabolism (Formation/Degradation) of ArgCysSer | 2 H2O + Arginyl-Cystinyl-Serine -> arginine + cysteine + serine | cytosol | - | - | - Closed in the default model.
Metabolism (Formation/Degradation) of ArgGluGlu | 2 H2O + Arginyl-Glutamyl-Glutamate -> arginine + 2 glutamate | cytosol | - | - | - Closed in the default model.
Metabolism (Formation/Degradation) of ArgGluPro | 2 H2O + Arginyl-Glutamyl-Proline -> arginine + glutamate + proline | cytosol | - | - | - Closed in the default model.
Metabolism (Formation/Degradation) of ArgHisThr | 2 H2O + Arginyl-Histidyl-Threonine -> arginine + histidine + threonine | cytosol | - | - | - Closed in the default model.
Metabolism (Formation/Degradation) of ArgLeuPhe | 2 H2O + Arginyl-Leucyl-Phenylalanine -> arginine + leucine + phenylalanine | cytosol | - | - | - Closed in the default model.
Metabolism (Formation/Degradation) of ArgLysAsp | 2 H2O + Arginyl-Lysyl-Aspartate -> arginine + aspartate + lysine | cytosol | - | - | - Closed in the default model.
Metabolism (Formation/Degradation) of ArgPheArg | 2 H2O + Arginyl-Phenylalanine-Arginine -> 2 arginine + phenylalanine | cytosol | - | - | - Closed in the default model.
Metabolism (Formation/Degradation) of ArgProMet | 2 H2O + Arginyl-Prolyl-Methionine -> arginine + methionine + proline | cytosol | - | - | - Closed in the default model.
Metabolism (Formation/Degradation) of ArgProThr | 2 H2O + Arginyl-Prolyl-Threonine -> arginine + proline + threonine | cytosol | - | - | - Closed in the default model.
Metabolism (Formation/Degradation) of ArgSerSer | 2 H2O + Arginyl-Seryl-Serine -> arginine + 2 serine | cytosol | - | - | - Closed in the default model.
Metabolism (Formation/Degradation) of ArgtyrVal | 2 H2O + Argtyrval -> arginine + tyrosine + valine | cytosol | - | - | - Closed in the default model.
Metabolism (Formation/Degradation) of ArgValCys | 2 H2O + Arginyl-Valyl-Cysteine -> arginine + cysteine + valine | cytosol | - | - | - Closed in the default model.
Metabolism (Formation/Degradation) of ArgValTrp | 2 H2O + Arginyl-Valyl-Tryptophan -> arginine + tryptophan + valine | cytosol | - | - | - Closed in the default model.
Metabolism (Formation/Degradation) of TrpGlyLeu | tryptophan + Glycylleucine -> H2O + Tryptophanyl-Glycyl-Leucine | cytosol | - | - | - Closed in the default model.
Metabolism (Formation/Degradation) of TrpGlyPhe | tryptophan + Glycyl-Phenylalanine -> H2O + Tryptophanyl-Glycyl-Phenylalanine | cytosol | - | - | - Closed in the default model.
Metabolism (Formation/Degradation) of TrpProGly | tryptophan + L-Prolinylglycine -> H+ + H2O + Tryptophanyl-Prolyl-Glycine | cytosol | - | - | - Closed in the default model.
Metabolism (Formation/Degradation) of AsnAsnArg | 2 H2O + Asparaginyl-Asparaginyl-Arginine -> arginine + 2 asparagine | cytosol | - | - | - Closed in the default model.
Metabolism (Formation/Degradation) of AsnMetPro | 2 H2O + Asparaginyl-Methionyl-Proline -> asparagine + methionine + proline | cytosol | - | - | - Closed in the default model.
Metabolism (Formation/Degradation) of AsnPheAsp | 2 H2O + Asparaginyl-Phenylalanyl-Aspartate -> asparagine + aspartate + phenylalanine | cytosol | - | - | - Closed in the default model.
Metabolism (Formation/Degradation) of AsnPheCys | 2 H2O + Asparaginyl-Phenylalanyl-Cysteine -> asparagine + cysteine + phenylalanine | cytosol | - | - | - Closed in the default model.
Metabolism (Formation/Degradation) of AsntyrGly | 2 H2O + Asparaginyl-Tyrosyl-Glycine -> asparagine + glycine + tyrosine | cytosol | - | - | - Closed in the default model.
Metabolism (Formation/Degradation) of AsntyrPhe | 2 H2O + Asparaginyl-Tyrosyl-Phenylalanine -> asparagine + phenylalanine + tyrosine | cytosol | - | - | - Closed in the default model.
Metabolism (Formation/Degradation) of AsntyrThr | 2 H2O + Asparaginyl-Tyrosyl-Threonine -> asparagine + threonine + tyrosine | cytosol | - | - | - Closed in the default model.
Metabolism (Formation/Degradation) of AspAlaArg | 2 H2O + Asparaginyl-Alanyl-Arginine -> alanine + arginine + aspartate | cytosol | - | - | - Closed in the default model.
Metabolism (Formation/Degradation) of AspAsnGlu | 2 H2O + Aspartyl-Asparaginyl-Glutamate -> asparagine + aspartate + glutamate | cytosol | - | - | - Closed in the default model.
Metabolism (Formation/Degradation) of AspGlu | H2O + Aspartyl-Glutamate -> aspartate + glutamate | cytosol | - | - | - Closed in the default model.
Metabolism (Formation/Degradation) of AspGluPro | 2 H2O + Aspartyl-Glutamyl-Proline -> aspartate + glutamate + proline | cytosol | - | - | - Closed in the default model.
Metabolism (Formation/Degradation) of AspGluTrp | 2 H2O + Aspartyl-Glutamyl-Tryptophan -> aspartate + glutamate + tryptophan | cytosol | - | - | - Closed in the default model.
Metabolism (Formation/Degradation) of AspHisCys | 2 H2O + Aspartyl-Histidyl-Cysteine -> aspartate + cysteine + histidine | cytosol | - | - | - Closed in the default model.
Metabolism (Formation/Degradation) of AspHisPro | 2 H2O + Aspartyl-Histidyl-Proline -> aspartate + histidine + proline | cytosol | - | - | - Closed in the default model.
Metabolism (Formation/Degradation) of AspLysGlu | 2 H2O + Aspartyl-Lysyl-Glutamate -> aspartate + glutamate + lysine | cytosol | - | - | - Closed in the default model.
Metabolism (Formation/Degradation) of AspLysHis | 2 H2O + Aspartyl-Lysyl-Histidine -> aspartate + histidine + lysine | cytosol | - | - | - Closed in the default model.
Metabolism (Formation/Degradation) of AspMetAsp | 2 H2O + Aspartyl-Methionyl-Aspartate -> 2 aspartate + methionine | cytosol | - | - | - Closed in the default model.
Metabolism (Formation/Degradation) of AspProLys | 2 H2O + Aspartyl-Prolyl-Lysine -> aspartate + lysine + proline | cytosol | - | - | - Closed in the default model.
Metabolism (Formation/Degradation) of AspValAsn | 2 H2O + Aspartyl-Valyl-Asparagine -> asparagine + aspartate + valine | cytosol | - | - | - Closed in the default model.
Metabolism (Formation/Degradation) of CysAsnMet | 2 H2O + Cystyl-Asparaginyl-Methionine -> asparagine + cysteine + methionine | cytosol | - | - | - Closed in the default model.
Metabolism (Formation/Degradation) of CysAspPhe | 2 H2O + Cystyl-Aspartyl-Phenylalanine -> aspartate + cysteine + phenylalanine | cytosol | - | - | - Closed in the default model.
Metabolism (Formation/Degradation) of CysCys | H2O + Cystyl-Cysteine -> 2 cysteine | cytosol | - | - | - Closed in the default model.
Metabolism (Formation/Degradation) of CysGlnMet | 2 H2O + Cystyl-Glutaminyl-Methionine -> cysteine + glutamine + methionine | cytosol | - | - | - Closed in the default model.
Metabolism (Formation/Degradation) of CysGluHis | 2 H2O + Cystyl-Glutamyl-Histidine -> cysteine + glutamate + histidine | cytosol | - | - | - Closed in the default model.
Metabolism (Formation/Degradation) of CysGluTrp | 2 H2O + Cystyl-Glutamyl-Tryptophan -> cysteine + glutamate + tryptophan | cytosol | - | - | - Closed in the default model.
Metabolism (Formation/Degradation) of CysLeuThr | 2 H2O + Cystyl-Leucyl-Threonine -> cysteine + leucine + threonine | cytosol | - | - | - Closed in the default model.
Metabolism (Formation/Degradation) of CysSerMet | 2 H2O + Cystyl-Seryl-Methionine -> cysteine + methionine + serine | cytosol | - | - | - Closed in the default model.
Metabolism (Formation/Degradation) of CystyrAsn | 2 H2O + Cystyl-Tyrosyl-Asparagine -> asparagine + cysteine + tyrosine | cytosol | - | - | - Closed in the default model.
Metabolism (Formation/Degradation) of GlnAsnGln | 2 H2O + Glutaminyl-Asparaginyl-Glutamine -> asparagine + 2 glutamine | cytosol | - | - | - Closed in the default model.
Metabolism (Formation/Degradation) of GlnHisHis | 2 H2O + Glutaminyl-Histidyl-Histidine -> glutamine + 2 histidine | cytosol | - | - | - Closed in the default model.
Metabolism (Formation/Degradation) of GlnHisLys | 2 H2O + Glutaminyl-Histidyl-Lysine -> glutamine + histidine + lysine | cytosol | - | - | - Closed in the default model.
Metabolism (Formation/Degradation) of GlnLysLys | 2 H2O + Glutaminyl-Lysyl-Lysine -> glutamine + 2 lysine | cytosol | - | - | - Closed in the default model.
Metabolism (Formation/Degradation) of GlnLysTrp | 2 H2O + Glutaminyl-Lysyl-Tryptophan -> glutamine + lysine + tryptophan | cytosol | - | - | - Closed in the default model.
Metabolism (Formation/Degradation) of GlnProGlu | 2 H2O + Glutaminyl-Prolyl-Glutamate -> glutamate + glutamine + proline | cytosol | - | - | - Closed in the default model.
Metabolism (Formation/Degradation) of GlnTrpGlu | 2 H2O + Glutaminyl-Tryptophanyl-Glutamate -> glutamate + glutamine + tryptophan | cytosol | - | - | - Closed in the default model.
Metabolism (Formation/Degradation) of GlntyrLeu | 2 H2O + Glutaminyl-Tyrosyl-Leucine -> glutamine + leucine + tyrosine | cytosol | - | - | - Closed in the default model.
Metabolism (Formation/Degradation) of GluArgLeu | 2 H2O + Glutaminyl-Arginyl-Leucine -> arginine + glutamate + leucine | cytosol | - | - | - Closed in the default model.
Metabolism (Formation/Degradation) of GluAsnLeu | 2 H2O + Glutaminyl-Asparaginyl-Leucine -> asparagine + glutamate + leucine | cytosol | - | - | - Closed in the default model.
Metabolism (Formation/Degradation) of GluGlu | H2O + Glutamyl-Glutamate -> 2 glutamate | cytosol | - | - | - Closed in the default model.
Metabolism (Formation/Degradation) of GluIleLys | 2 H2O + Glutamyl-Isoleucyl-Lysine -> glutamate + isoleucine + lysine | cytosol | - | - | - Closed in the default model.
Metabolism (Formation/Degradation) of GluLeu | H2O + Glutamyl-Leucine -> glutamate + leucine | cytosol | - | - | - Closed in the default model.
Metabolism (Formation/Degradation) of GluMet | H2O + Glutamyl-Methionine -> glutamate + methionine | cytosol | - | - | - Closed in the default model.
Metabolism (Formation/Degradation) of GluMetHis | 2 H2O + Glutamyl-Methioninyl-Histidine -> glutamate + histidine + methionine | cytosol | - | - | - Closed in the default model.
Metabolism (Formation/Degradation) of GluThr | H2O + Glutamyl-Threonine -> glutamate + threonine | cytosol | - | - | - Closed in the default model.
Metabolism (Formation/Degradation) of GluThrLys | 2 H2O + Glutamyl-Threonyl-Lysine -> glutamate + lysine + threonine | cytosol | - | - | - Closed in the default model.
Metabolism (Formation/Degradation) of GluTrpAla | 2 H2O + Glutamyl-Tryptophanyl-Alanine -> alanine + glutamate + tryptophan | cytosol | - | - | - Closed in the default model.
Metabolism (Formation/Degradation) of GlyHisAsn | 2 H2O + Glycyl-Histidyl-Asparagine -> asparagine + glycine + histidine | cytosol | - | - | - Closed in the default model.
Metabolism (Formation/Degradation) of GlyHisLys | 2 H2O + Glycyl-Histidyl-Lysine -> glycine + histidine + lysine | cytosol | - | - | - Closed in the default model.
Metabolism (Formation/Degradation) of GlyLysCys | 2 H2O + Glycyl-Lysyl-Cysteine -> cysteine + glycine + lysine | cytosol | - | - | - Closed in the default model.
Metabolism (Formation/Degradation) of GlyLysPhe | 2 H2O + Glycyl-Lysyl-Phenylalanine -> glycine + lysine + phenylalanine | cytosol | - | - | - Closed in the default model.
Metabolism (Formation/Degradation) of GlytyrLys | 2 H2O + Glycyl-Tyrosyl-Lysine -> glycine + lysine + tyrosine | cytosol | - | - | - Closed in the default model.
Metabolism (Formation/Degradation) of GlyValHis | 2 H2O + Glycyl-Valyl-Histidine -> glycine + histidine + valine | cytosol | - | - | - Closed in the default model.
Metabolism (Formation/Degradation) of HisArgCys | 2 H2O + Histidyl-Arginyl-Cysteine -> arginine + cysteine + histidine | cytosol | - | - | - Closed in the default model.
Metabolism (Formation/Degradation) of HisArgSer | 2 H2O + Histidyl-Arginyl-Serine -> arginine + histidine + serine | cytosol | - | - | - Closed in the default model.
Metabolism (Formation/Degradation) of HisAsp | H2O + Histidyl-Aspartate -> aspartate + histidine | cytosol | - | - | - Closed in the default model.
Metabolism (Formation/Degradation) of HisCysCys | 2 H2O + Histidyl-Cystyl-Cysteine -> 2 cysteine + histidine | cytosol | - | - | - Closed in the default model.
Metabolism (Formation/Degradation) of HisGlnAla | 2 H2O + Histidyl-Glutaminyl-Alanine -> alanine + glutamine + histidine | cytosol | - | - | - Closed in the default model.
Metabolism (Formation/Degradation) of HisGlu | H2O + Histidyl-Glutamate -> glutamate + histidine | cytosol | - | - | - Closed in the default model.
Metabolism (Formation/Degradation) of HisGluGln | 2 H2O + Histidyl-Glutamyl-Glutamine -> glutamate + glutamine + histidine | cytosol | - | - | - Closed in the default model.
Metabolism (Formation/Degradation) of HisGlyLys | 2 H2O + Histidyl-Lysyl-Lysine -> glycine + histidine + lysine | cytosol | - | - | - Closed in the default model.
Metabolism (Formation/Degradation) of HisHisLys | 2 H2O + Histidyl-Histidyl-Lysine -> 2 histidine + lysine | cytosol | - | - | - Closed in the default model.
Metabolism (Formation/Degradation) of HisLysAla | 2 H2O + Histidyl-Lysyl-Alanine -> alanine + histidine + lysine | cytosol | - | - | - Closed in the default model.
Metabolism (Formation/Degradation) of HisLysGlu | 2 H2O + Histidyl-Lysyl-Glutamate -> glutamate + histidine + lysine | cytosol | - | - | - Closed in the default model.
Metabolism (Formation/Degradation) of HisLysIle | 2 H2O + Histidyl-Lysyl-Isoleucine -> histidine + isoleucine + lysine | cytosol | - | - | - Closed in the default model.
Metabolism (Formation/Degradation) of HisLysThr | 2 H2O + Histidyl-Lysyl-Threonine -> histidine + lysine + threonine | cytosol | - | - | - Closed in the default model.
Metabolism (Formation/Degradation) of HisLysVal | 2 H2O + Histidyl-Lysyl-Valine -> histidine + lysine + valine | cytosol | - | - | - Closed in the default model.
Metabolism (Formation/Degradation) of HisMet | H2O + Histidyl-Methionine -> histidine + methionine | cytosol | - | - | - Closed in the default model.
Metabolism (Formation/Degradation) of HisMetGln | 2 H2O + Histidyl-Methionyl-Glutamine -> glutamine + histidine + methionine | cytosol | - | - | - Closed in the default model.
Metabolism (Formation/Degradation) of HisPheArg | 2 H2O + Histidyl-Phenylalanyl-Arginine -> arginine + histidine + phenylalanine | cytosol | - | - | - Closed in the default model.
Metabolism (Formation/Degradation) of HisProLys | 2 H2O + Histidyl-Prolyl-Lysine -> histidine + lysine + proline | cytosol | - | - | - Closed in the default model.
Metabolism (Formation/Degradation) of HisTrpHis | 2 H2O + Histidyl-Tryptophanyl-Histidine -> 2 histidine + tryptophan | cytosol | - | - | - Closed in the default model.
Metabolism (Formation/Degradation) of IleArgIle | 2 H2O + Isoleucyl-Arginyl-Isoleucine -> arginine + 2 isoleucine | cytosol | - | - | - Closed in the default model.
Metabolism (Formation/Degradation) of IleAsnHis | 2 H2O + Isoleucyl-Asparaginyl-Histidine -> asparagine + histidine + isoleucine | cytosol | - | - | - Closed in the default model.
Metabolism (Formation/Degradation) of IleAsp | H2O + Isolecyl-Aspartate -> aspartate + isoleucine | cytosol | - | - | - Closed in the default model.
Metabolism (Formation/Degradation) of IleGlnGlu | 2 H2O + Isolecyl-Glutaminyl-Glutamate -> glutamate + glutamine + isoleucine | cytosol | - | - | - Closed in the default model.
Metabolism (Formation/Degradation) of IleGlyArg | 2 H2O + Isolecyl-Glycyl-Arginine -> arginine + glycine + isoleucine | cytosol | - | - | - Closed in the default model.
Metabolism (Formation/Degradation) of IleProLys | 2 H2O + Isolecyl-Prolyl-Lysine -> isoleucine + lysine + proline | cytosol | - | - | - Closed in the default model.
Metabolism (Formation/Degradation) of IleSerArg | 2 H2O + Isolecyl-Seryl-Arginine -> arginine + isoleucine + serine | cytosol | - | - | - Closed in the default model.
Metabolism (Formation/Degradation) of IleTrptyr | 2 H2O + Isolecyl-Tryptophanyl-Tyrosine -> isoleucine + tryptophan + tyrosine | cytosol | - | - | - Closed in the default model.
Metabolism (Formation/Degradation) of LeuAlaArg | 2 H2O + Leucyl-Alanyl-Arginine -> alanine + arginine + leucine | cytosol | - | - | - Closed in the default model.
Metabolism (Formation/Degradation) of LeuAsnAsp | 2 H2O + Leucyl-Asparaginyl-Aspartate -> asparagine + aspartate + leucine | cytosol | - | - | - Closed in the default model.
Metabolism (Formation/Degradation) of LeuAspLys | 2 H2O + Leucyl-Aspartyl-Lysine -> aspartate + leucine + lysine | cytosol | - | - | - Closed in the default model.
Metabolism (Formation/Degradation) of LeuLeuTrp | 2 H2O + Leucyl-Leucyl-Tryptophan -> 2 leucine + tryptophan | cytosol | - | - | - Closed in the default model.
Metabolism (Formation/Degradation) of LeuPro | H2O + Leucyl-Proline -> leucine + proline | cytosol | - | - | - Closed in the default model.
Metabolism (Formation/Degradation) of LeuProArg | 2 H2O + Leucyl-Prolyl-Arginine -> arginine + leucine + proline | cytosol | - | - | - Closed in the default model.
Metabolism (Formation/Degradation) of LeuSerTrp | 2 H2O + Leucyl-Seryl-Tryptophan -> leucine + serine + tryptophan | cytosol | - | - | - Closed in the default model.
Metabolism (Formation/Degradation) of LeuTrp | H2O + Leucyl-Tryptophan -> leucine + tryptophan | cytosol | - | - | - Closed in the default model.
Metabolism (Formation/Degradation) of LeuTrpArg | 2 H2O + Leucyl-Tryptophanyl-Arginine -> arginine + leucine + tryptophan | cytosol | - | - | - Closed in the default model.
Metabolism (Formation/Degradation) of Leutyrtyr | 2 H2O + Leucyl-Tyrosyl-Tyrosine -> leucine + 2 tyrosine | cytosol | - | - | - Closed in the default model.
Metabolism (Formation/Degradation) of LeuVal | H2O + Leucyl-Valine -> leucine + valine | cytosol | - | - | - Closed in the default model.
Metabolism (Formation/Degradation) of LysArgLeu | H+ + 2 H2O + Lysyl-Arginyl-Leucine -> arginine + leucine + lysine | cytosol | - | - | - Closed in the default model.